Gut microbiome atlas model msp_1125: Phosphonate and phosphinate metabolism
Organism: Eggerthella sp. CAG:368 (metagenomic species pangenome msp_1125)
3 reactions.
The model file names no subsystems; reactions are grouped by the subsystem or pathway that their identifiers have in BiGG, VMH, KEGG or MetaCyc, so a group may be only a fragment of its pathway.

1. CTP:choline-phosphate cytidylyltransferase (rxn01885), EC 2.7.7.15
   CTP + H+ + 2-Trimethylaminoethylphosphonate <-> PPi + CMP-2-trimethylaminoethylphosphonate  (cytosol)

2. (2-Aminoethyl)phosphonate:pyruvate aminotransferase (rxn02900), EC 2.6.1.37
   Pyruvate + Ciliatine <-> L-Alanine + Phosphonoacetaldehyde  (cytosol)

3. acetyl-CoA:demethylphosphinothricin N-acetyltransferase (rxn14043), EC 2.3.1.-, 2.3.1.183
   Acetyl-CoA + Demethylphosphinothricin <-> CoA + N-Adpt  (cytosol)